Folate biosynthesis in Segniliparus rotundus (strain ATCC BAA-972 / CDC 1076 / CIP 108378 / DSM 44985 / JCM 13578)
Subsystem of Path2Models BMID000000141019, a genome-scale metabolic model of Segniliparus rotundus (strain ATCC BAA-972 / CDC 1076 / CIP 108378 / DSM 44985 / JCM 13578). It holds 25 reactions and 21 genes.
The model assigns no subsystems; reactions are grouped by the KEGG pathway of their KEGG reaction, so a group may be only a fragment of its pathway. Arrows are two-way because the pipeline did not curate directions.

1. dihydrofolate:NAD+ oxidoreductase (MNXR14999_i), EC 1.5.1.3
   H(+) + NADH(2-) + folate ⇌ dihydrofolate(2-) + NAD(+)  (intracellular)
   Genes: Srot_1991
   KEGG R02235

2. 5,6,7,8-tetrahydrofolate:NAD+ oxidoreductase (MNXR14705_i), EC 1.5.1.3
   H(+) + NADH(2-) + dihydrofolate(2-) ⇌ (6S)-5,6,7,8-tetrahydrofolate + NAD(+)  (intracellular)
   Genes: Srot_1991
   KEGG R00936

3. 5,6,7,8-tetrahydrofolate:NAD+ oxidoreductase (MNXR14706_i), EC 1.5.1.3
   2 H(+) + 2 NADH(2-) + folate ⇌ (6S)-5,6,7,8-tetrahydrofolate + 2 NAD(+)  (intracellular)
   Genes: Srot_1991
   KEGG R00937

4. 5,6,7,8-tetrahydrofolate:NADP+ oxidoreductase (MNXR1561_i), EC 1.5.1.3
   H(+) + dihydrofolate(2-) + NADPH ⇌ NADP(+) + (6S)-5,6,7,8-tetrahydrofolate  (intracellular)
   Genes: Srot_1991 or MetaCyc_GHEU_2027_MONOMER
   KEGG R00939

5. dihydrofolate:NADP+ oxidoreductase (MNXR2269_i), EC 1.5.1.3
   H(+) + NADPH + folate ⇌ dihydrofolate(2-) + NADP(+)  (intracellular)
   Genes: Srot_1991
   KEGG R02236

6. 7,8-dihydropteroate:L-glutamate ligase (ADP-forming) (MNXR32670_i), EC 6.3.2.12, 6.3.2.17
   H(+) + dihydrofolate(2-) + ADP + phosphate ⇌ ATP + L-glutamate + 7,8-dihydropteroate  (intracellular)
   Genes: Srot_1759 or MetaCyc_GHEU_1790_MONOMER
   KEGG R02237

7. 2-amino-4-hydroxy-6-hydroxymethyl-7,8-dihydropteridine-diphosphate:4-aminobenzoate 2-amino-4-hydroxydihydropteridine-6-methenyltransferase (MNXR55231_i), EC 2.5.1.15
   2-Amino-4-hydroxy-6-hydroxymethyl-7,8-dihydropteridine diphosphate + 4-aminobenzoate ⇌ diphosphate(3-) + 7,8-dihydropteroate  (intracellular)
   Genes: Srot_0422 or MetaCyc_GHEU_433_MONOMER
   KEGG R03067

8. 2-amino-4-hydroxy-6-hydroxymethyl-7,8-dihydropteridine:4-aminobenzoate 2-amino-4-hydroxydihydropteridine-6-methenyltransferase (MNXR1587_i), EC 2.5.1.15
   H2O + 7,8-dihydropteroate ⇌ 4-aminobenzoate + 2-amino-6-(hydroxymethyl)-7,8-dihydropteridin-4-ol  (intracellular)
   Genes: Srot_0422
   KEGG R03066

9. ATP:2-amino-4-hydroxy-6-hydroxymethyl-7,8-dihydropteridine 6'-pyrophosphotransferase (MNXR55638_i), EC 2.7.6.3
   H(+) + 2-Amino-4-hydroxy-6-hydroxymethyl-7,8-dihydropteridine diphosphate + AMP ⇌ ATP + 2-amino-6-(hydroxymethyl)-7,8-dihydropteridin-4-ol  (intracellular)
   Genes: Srot_0424 or MetaCyc_GHEU_435_MONOMER
   KEGG R03503

10. 2-amino-4-hydroxy-6-(D-erythro-1,2,3-trihydroxypropyl)-7,8-dihydropteridine glycolaldehyde-lyase (MNXR1567_i), EC 4.1.2.25
   7,8-dihydroneopterin ⇌ glycolaldehyde + 2-amino-6-(hydroxymethyl)-7,8-dihydropteridin-4-ol  (intracellular)
   Genes: Srot_0423 or MetaCyc_GHEU_434_MONOMER
   KEGG R03504

11. 4-amino-4-deoxychorismate pyruvate-lyase (MNXR467_i), EC 4.1.3.38
   H(+) + pyruvate + 4-aminobenzoate ⇌ 4-amino-4-deoxychorismate(1-)  (intracellular)
   Genes: Srot_3056 or MetaCyc_GHEU_1727_MONOMER
   KEGG R05553

12. chorismate:L-glutamine aminotransferase (MNXR30623_i), EC 2.6.1.85
   chorismate(2-) + L-glutamine zwitterion ⇌ 4-amino-4-deoxychorismate(1-) + L-glutamate  (intracellular)
   Genes: Srot_0327 or Srot_2244 or MetaCyc_GHEU_336_MONOMER or MetaCyc_GHEU_2285_MONOMER
   KEGG R01716

13. Tetrahydrofolyl-[Glu](n):L-glutamate gamma-ligase (ADP-forming) (MNXR36005_i), EC 6.3.2.17
   Tetrahydrofolyl-[Glu](n) + ATP + L-glutamate ⇌ Tetrahydrofolyl-[Glu](n) + ADP + phosphate  (intracellular)
   Genes: Srot_1759
   KEGG R04241

14. Tetrahydrofolate:L-glutamate gamma-ligase (ADP-forming) (MNXR55940_i), EC 6.3.2.17
   ATP + (6S)-5,6,7,8-tetrahydrofolate + L-glutamate ⇌ a tetrahydrofolate-glutamate + ADP + phosphate  (intracellular)
   Genes: Srot_1759
   KEGG R00942

15. GTP 8,9-lyase (cyclic pyranopterin monophosphate-forming) (MNXR61132_i), EC 4.1.99.18
   H2O + GTP ⇌ diphosphate(3-) + cyclic pyranopterin monophosphate hydrate  (intracellular)
   Genes: Srot_2857 or Srot_2874
   KEGG R09394

16. R09395 (MNXR61133_i)
   cyclic pyranopterin monophosphate hydrate + 2 a sulfur acceptor ⇌ Molybdopterin  (intracellular)
   Genes: Srot_2872
   KEGG R09395

17. R04638 (MNXR1717_i), EC 3.6.1.-, 3.6.1.n4
   H2O + 7,8-dihydroneopterin 3'-triphosphate(4-) ⇌ H(+) + diphosphate(3-) + 7,8-dihydroneopterin 3'-phosphate(2-)  (intracellular)
   KEGG R04638

18. R04621 (MNXR1716_i), EC 3.6.1.-
   phosphate + 7,8-dihydroneopterin ⇌ 7,8-dihydroneopterin 3'-phosphate(2-) + H2O  (intracellular)
   KEGG R04621

19. 5,6,7,8-tetrahydrofolate:NADP+ oxidoreductase (MNXR14707_i), EC 1.5.1.3
   2 H(+) + 2 NADPH + folate ⇌ 2 NADP(+) + (6S)-5,6,7,8-tetrahydrofolate  (intracellular)
   Genes: Srot_1991
   KEGG R00940

20. 7-aminomethyl-7-carbaguanine:NADP+ oxidoreductase (MNXR8748_i), EC 1.7.1.13
   3 H(+) + 7-cyano-7-deazaguanine + 2 NADPH ⇌ 7-ammoniomethyl-7-deazaguanine + 2 NADP(+)  (intracellular)
   KEGG R07605

21. 2-Amino-4-hydroxy-6-(erythro-1,2,3-trihydroxypropyl) dihydropteridine triphosphate hydrolase (MNXR59688_i), EC 3.5.4.16
   H(+) + H2O + 7,8-dihydroneopterin 3'-triphosphate(4-) ⇌ 2,5-Diamino-6-(5'-triphosphoryl-3',4'-trihydroxy-2'-oxopentyl)- amino-4-oxopyrimidine  (intracellular)
   Genes: Srot_0421
   KEGG R04639

22. 2,5-Diaminopyrimidine nucleoside triphosphate mutase (MNXR59765_i), EC 3.5.4.16
   H(+) + triaminopyrimidine triphosphate ⇌ 2,5-Diamino-6-(5'-triphosphoryl-3',4'-trihydroxy-2'-oxopentyl)- amino-4-oxopyrimidine  (intracellular)
   Genes: Srot_0421
   KEGG R05048

23. GTP 8,9-hydrolase (MNXR59148_i), EC 3.5.4.16
   H(+) + H2O + GTP ⇌ Formamidopyrimidine nucleoside triphosphate  (intracellular)
   Genes: Srot_0421
   KEGG R00428

24. formamidopyrimidine nucleoside triphosphate amidohydrolase (MNXR59764_i), EC 3.5.4.16
   H2O + Formamidopyrimidine nucleoside triphosphate ⇌ 2 H(+) + formate + triaminopyrimidine triphosphate  (intracellular)
   Genes: Srot_0421
   KEGG R05046

25. 2-Amino-4-hydroxy-6-(erythro-1,2,3-trihydroxypropyl) dihydropteridine triphosphate phosphohydrolase (alkaline optimum) (MNXR603_i), EC 3.1.3.1
   3 H2O + 7,8-dihydroneopterin 3'-triphosphate(4-) ⇌ 2 H(+) + 3 phosphate + 7,8-dihydroneopterin  (intracellular)
   Genes: Srot_2556
   KEGG R04620

Genes: Srot_1991, MetaCyc_GHEU_2027_MONOMER, Srot_0327, Srot_2244, MetaCyc_GHEU_336_MONOMER, MetaCyc_GHEU_2285_MONOMER, Srot_3056, MetaCyc_GHEU_1727_MONOMER, Srot_1759, MetaCyc_GHEU_1790_MONOMER, Srot_0422, MetaCyc_GHEU_433_MONOMER, Srot_0424, MetaCyc_GHEU_435_MONOMER, Srot_0423, MetaCyc_GHEU_434_MONOMER, Srot_0421, Srot_2556, Srot_2857, Srot_2874, Srot_2872